EMBL GEMs Clostridium formicaceticum ATCC 27076: Alanine and Aspartate Metabolism
Organism: Clostridium formicaceticum ATCC 27076
8 reactions and 12 genes.
The model file names no subsystems; reactions are grouped by the subsystem or pathway that their identifiers have in BiGG, VMH, KEGG or MetaCyc, so a group may be only a fragment of its pathway.

1. Alanine racemase, EC 5.1.1.1
   L-Alanine <-> D-Alanine  (cytosol)
   Genes: WP_070963826.1 or WP_070972552.1

2. L-alanine transaminase, EC 2.6.1.2
   2-Oxoglutarate + L-Alanine <-> L-Glutamate + Pyruvate  (cytosol)
   Genes: WP_070970300.1

3. Aspartate transaminase, EC 2.6.1.1
   2-Oxoglutarate + L-Aspartate <-> L-Glutamate + Oxaloacetate  (cytosol)
   Genes: WP_070964059.1 or WP_070964862.1 or WP_070967183.1 or WP_070970300.1 or WP_070973101.1 or WP_070973336.1

4. E L-alanine-alpha-keto acid aminotransferase, EC 2.6.1.12
   L-Alanine + Oxaloacetate <-> L-Aspartate + Pyruvate  (cytosol)
   Genes: WP_070967183.1

5. Asparagine synthase (glutamine-hydrolysing), EC 6.3.5.4
   L-Aspartate + ATP + L-Glutamine + H2O -> AMP + L-Asparagine + L-Glutamate + H+ + Diphosphate  (cytosol)
   Genes: WP_070964209.1

6. L-asparaginase, EC 3.5.1.38
   L-Asparagine + H2O -> L-Aspartate + Ammonium  (cytosol)
   Genes: WP_070968892.1

7. Asparagine synthetase, EC 6.3.1.1
   L-Aspartate + ATP + Ammonium -> AMP + L-Asparagine + H+ + Diphosphate  (cytosol)
   Genes: WP_070967188.1

8. L-aspartase, EC 4.3.1.1
   L-Aspartate -> Fumarate + Ammonium  (cytosol)
   Genes: WP_070963506.1

Genes: WP_070963826.1, WP_070972552.1, WP_070970300.1, WP_070968892.1, WP_070964209.1, WP_070967188.1, WP_070963506.1, WP_070964059.1, WP_070964862.1, WP_070967183.1, WP_070973101.1, WP_070973336.1